NT5004 (franciscozorrilla/melanie_screen_GEMs): Membrane Metabolism
Organism: an organism or community that the file does not name
9 reactions.
The model file names no subsystems; reactions are grouped by the subsystem or pathway that their identifiers have in BiGG, VMH, KEGG or MetaCyc, so a group may be only a fragment of its pathway.

reaction | equation | compartment | EC | gene rule | PMID
FASm220 | 3 H+ + (S)-Methylmalonyl-CoA + 2 NADPH + Arachidic acid -> CO2 + CoA + H2O + 2 NADP+ + Methyl behenic acid | cytosol | - | - | -
FASm240 | 3 H+ + (S)-Methylmalonyl-CoA + 2 NADPH + Methyl behenic acid -> CO2 + CoA + H2O + 2 NADP+ + Dimethyl lignoceric acid | cytosol | - | - | -
FASm260 | 3 H+ + (S)-Methylmalonyl-CoA + 2 NADPH + Dimethyl lignoceric acid -> CO2 + CoA + H2O + 2 NADP+ + Tri-methyl hexacosanoate | cytosol | - | - | -
FASm280 | 3 H+ + (S)-Methylmalonyl-CoA + 2 NADPH + Tri-methyl hexacosanoate -> CO2 + CoA + H2O + 2 NADP+ + Tetra-methyl octacosanoate | cytosol | - | - | -
PDIMAS | 2 H+ + 2 Tetra-methyl octacosanoate + Phthiocerol A -> 2 H2O + Phthiocerol dimycocerosate A (Mtb) | cytosol | - | - | -
PREPTHS | 14 H+ + 2 Malonyl-CoA + 2 (S)-Methylmalonyl-CoA + 10 NADPH + Eicosanoyl-ACP (n-C20:0) -> 2 CO2 + 4 CoA + 5 H2O + 10 NADP+ + Phthiocerol precursor bound ACP | cytosol | - | - | -
PREPHACPH | H2O + Phthiocerol precursor bound ACP -> Acyl carrier protein + H+ + Phthiocerol precursor | cytosol | - | - | -
PHTHDLS | H+ + Phthiocerol precursor -> CO2 + Phthiodolone | cytosol | - | - | -
PHTHS | S-Adenosyl-L-methionine + NADPH + Phthiodolone -> S-Adenosyl-L-homocysteine + NADP+ + Phthiocerol A | cytosol | - | - | -